Oscillatoria-nigro-viridis (paromita98/RECONSTRUCTION-OF-GENOME-SCALE-METABOLIC-MODEL): D-fructuronate degradation
Organism: an organism or community that the file does not name
5 reactions.

reaction | equation | compartment | EC | gene rule | PMID
rxn01123_c0: ATP:2-dehydro-3-deoxy-D-gluconate 6-phosphotransferase | ATP + 2-keto-3-deoxygluconate => H+ + ADP + 2-Keto-3-deoxy-6-phosphogluconate | cytosol | 2.7.1.178, 2.7.1.45 | - | -
rxn03884_c0: 2-dehydro-3-deoxy-D-gluconate-6-phosphate D-glyceraldehyde-3-phosphate-lyase | 2-Keto-3-deoxy-6-phosphogluconate <=> Pyruvate + Glyceraldehyde3-phosphate | cytosol | 4.1.2.55, 4.1.2.14 | - | -
rxn00783_c0: 2-dehydro-3-deoxy-D-galactonate-6-phosphate D-glyceraldehyde-3-phosphate-lyase (pyruvate-forming) | 2-Dehydro-3-deoxy-D-galactonate 6-phosphate <=> Pyruvate + Glyceraldehyde3-phosphate | cytosol | 4.1.2.55, 4.1.2.14 | - | -
rxn15044_c0: D-4-Hydroxy-2-oxoglutarate glyoxylate-lyase | (2R)-2-hydroxy-4-oxopentanedioate <=> Pyruvate + Glyoxalate | cytosol | 4.1.2.55, 4.1.2.14 | - | -
rxn15220_c0: ATP:2-dehydro-3-deoxy-D-gluconate 6-phosphotransferase | ATP + 2-keto-3-deoxygluconate => H+ + ADP + 2-Dehydro-3-deoxy-D-galactonate 6-phosphate | cytosol | 2.7.1.178, 2.7.1.45 | - | -